Phenylalanine metabolism in Salmonella enterica subsp enterica serovar Newport str CVM 19447
Subsystem of AGORA2 Salmonella enterica subsp enterica serovar Newport str CVM 19447, a genome-scale metabolic model of Salmonella enterica subsp enterica serovar Newport str CVM 19447, version 2.01. It holds 20 reactions and 31 genes.

reaction | equation | compartment | EC | gene rule | PMID
DDPA: 3-deoxy-D-arabino-heptulosonate 7-phosphate synthetase | D-Erythrose 4-phosphate + Water + Phosphoenolpyruvate -> 2-Dehydro-3-deoxy-D-arabino-heptonate 7-phosphate + hydrogenphosphate | cytosol | 4.1.2.15 | unknown gene and (SEEN447_RS39705 or SEEN447_RS38280 or SEEN447_RS30485) and unknown gene | -
DHQS: 3-dehydroquinate synthase | 2-Dehydro-3-deoxy-D-arabino-heptonate 7-phosphate -> 3-Dehydroquinate + hydrogenphosphate | cytosol | 4.2.3.4 | WP_000439824.1 or SEEN447_RS43480 | -
DHQTi: 3-dehydroquinate dehydratase, irreversible | 3-Dehydroquinate -> 3-Dehydroshikimate + Water | cytosol | 4.2.1.10 | SEEN447_RS30540 | -
SHK3Dr: shikimate dehydrogenase | 3-Dehydroshikimate + proton + Nicotinamide adenine dinucleotide phosphate - reduced <-> Nicotinamide adenine dinucleotide phosphate + Shikimate | cytosol | 1.1.1.25 | SEEN447_RS37475 or SEEN447_RS30545 or WP_000166711.1 or SEEN447_RS24320 or WP_000451198.1 or WP_000383488.1 | -
SHK3OR: shikimate:NAD+ 3-oxidoreductase | Nicotinamide adenine dinucleotide + Shikimate <-> 3-Dehydroshikimate + proton + Nicotinamide adenine dinucleotide - reduced | cytosol | - | WP_000383488.1 | -
SHKK: shikimate kinase | ATP + Shikimate -> ADP + proton + Shikimate 5-phosphate | cytosol | 2.7.1.71 | 796737.3.4278_1.peg or 796737.3.4424_3.peg | -
PSCVT: 3-phosphoshikimate 1-carboxyvinyltransferase | Phosphoenolpyruvate + Shikimate 5-phosphate <-> 5-O-(1-Carboxyvinyl)-3-phosphoshikimate + hydrogenphosphate | cytosol | 2.5.1.19 | 796737.3.2623.peg | -
CHORS: chorismate synthase | 5-O-(1-Carboxyvinyl)-3-phosphoshikimate -> chorismate + hydrogenphosphate | cytosol | 4.2.3.5 | 796737.3.693.peg | -
CHORM: chorismate mutase | chorismate -> Prephenate | cytosol | 5.4.99.5 | 796737.3.3162_10_23.peg or 796737.3.3164_10_13.peg | -
LAGAT: L-arogenate aminotransferase | L-Arogenate + 2-Oxoglutarate <-> L-glutamate + Prephenate | cytosol | - | SEEN447_RS32715 or WP_000581214.1 | -
PHETA1: Phenylalanine Transaminase | 2-Oxoglutarate + L-phenylalanine <-> L-glutamate + keto-phenylpyruvate | cytosol | 2.6.1.1, 2.6.1.42, 2.6.1.5, 2.6.1.57, 2.6.1.58, 2.6.1.9 | 796737.3.1355_21.peg or 796737.3.2422_20.peg or 796737.3.2644_21.peg or 796737.3.3085_21.peg or 796737.3.3393_16.peg | -
LARGNAT: L-arogenate:2-oxoglutarate aminotransferase | L-Arogenate + Oxaloacetate <-> L-aspartate + Prephenate | cytosol | 2.6.1.57 | 796737.3.1355_21.peg or 796737.3.2422_20.peg or 796737.3.2644_21.peg or 796737.3.3085_21.peg or 796737.3.3393_16.peg | -
PPNDH: prephenate dehydratase | proton + Prephenate -> Carbon dioxide + Water + keto-phenylpyruvate | cytosol | 4.2.1.51 | 796737.3.3164_10_13.peg | -
QUI3OR: L-quinate:NADP+ 3-oxidoreductase | Nicotinamide adenine dinucleotide phosphate + Quinate <-> 3-Dehydroquinate + proton + Nicotinamide adenine dinucleotide phosphate - reduced | cytosol | - | WP_000383488.1 | -
QUI5OR: Quinate:NAD+ 5-oxidoreductase | Nicotinamide adenine dinucleotide + Quinate <-> 3-Dehydroquinate + proton + Nicotinamide adenine dinucleotide - reduced | cytosol | - | WP_000383488.1 | -
HKNDDH: 2-hydroxy-6-ketonona-2,4-dienedioic acid hydrolase | Water + 2-Hydroxy-6-oxonona-2,4-diene-1,9-dioate -> proton + 2-Oxopent-4-enoate + Succinate | cytosol | 3.7.1.- | SEEN447_RS35025 | -
HKNTDH: 2-hydroxy-6-ketononotrienedioate hydrolase | Water + 2-hydroxy-6-ketononatrienedioate -> Fumarate + proton + 2-Oxopent-4-enoate | cytosol | 3.7.1.14 | SEEN447_RS35025 | -
PHYCBOXL: L-Phenylalanine Carboxy-Lyase | proton + L-phenylalanine -> Carbon dioxide + 2-phenylethanamine | cytosol | 4.1.1.28, 4.1.1.53 | WP_001005548.1 or SEEN447_RS24120 | -
PEAMNO: Phenethylamine Oxidase | Water + O2 + 2-phenylethanamine -> Hydrogen peroxide + Ammonium + phenylacetaldehyde | cytosol | 1.4.3.21, 1.4.3.4, 1.4.3.6 | WP_001094307.1 | -
PhAL: L-Phenylalanine ammonia-lyase | L-phenylalanine <-> trans-Cinnamate + Ammonium | cytosol | - | SEEN447_RS39860 or WP_001095225.1 | -